Organism: Homo sapiens
Category: Metabolic

## Description
A triglyceride (TG, triacylglycerol, TAG, or triacylglyceride) is an ester derived from glycerol and three fatty acids. Triglycerides are the main constituents of body fat in humans and other animals, as well as vegetable fat. They are also present in the blood to enable the bidirectional transference of adipose fat and blood glucose from the liver, and are a major component of human skin oils. (Wikipedia) De novo biosynthesis of triglycerides is also known as the phosphatidic acid pathway, and it is mainly associated with the liver and adipose tissue. All membrane-localized enzymes are coloured dark green in the image. First, dihydroxyacetone phosphate (or glycerone phosphate) from glycolysis is used by the cytosolic enzyme glycerol-3-phosphate dehydrogenase [NAD(+)] to synthesize sn-glycerol 3-phosphate. Second, the mitochondrial outer membrane enzyme glycerol-3-phosphate acyltransferase esterifies an acyl-group to the sn-1 position of sn-glycerol 3-phosphate to form 1-acyl-sn-glycerol 3-phosphate (lysophosphatidic acid or LPA). The next three steps are localized to the endoplasmic reticulum membrane. The enzyme 1-acyl-sn-glycerol-3-phosphate acyltransferase converts LPA into phosphatidic acid (1,2-diacyl-sn-glycerol 3-phosphate) by esterifying an acyl-group to the sn-2 position of the glycerol backbone. Next, magnesium-dependent phosphatidate phosphatase catalyzes the conversion of phosphatidic acid into diacylglycerol. Last, the enzyme diacylglycerol O-acyltransferase synthesizes triacylglycerol from diacylglycerol and a fatty acyl-CoA.

## Reactions
1. NADH + Dihydroxyacetone phosphate + Hydrogen Ion => NAD + Glycerol 3-phosphate; catalysed by Glycerol-3-phosphate dehydrogenase [NAD(+)], cytoplasmic (GPD1)
2. Myristoleoyl-CoA + Glycerol 3-phosphate => Coenzyme A + LPA(14:1(9Z)/0:0); catalysed by Glycerol-3-phosphate acyltransferase 1, mitochondrial (GPAM)
3. Dihomo-gamma-Linolenoyl-CoA + LPA(14:1(9Z)/0:0) => Coenzyme A + PA(14:1(9Z)/20:3(8Z,11Z,14Z)); catalysed by 1-acyl-sn-glycerol-3-phosphate acyltransferase alpha (AGPAT1)
4. PA(14:1(9Z)/20:3(8Z,11Z,14Z)) + Water => DG(14:1(9Z)/20:3(8Z,11Z,14Z)/0:0) + Phosphate; catalysed by Phosphatidate phosphatase LPIN1 (LPIN1)
5. Nervonoyl-CoA + DG(14:1(9Z)/20:3(8Z,11Z,14Z)/0:0) => Coenzyme A + TG(14:1(9Z)/20:3(8Z,11Z,14Z)/24:1(15Z)); catalysed by Diacylglycerol O-acyltransferase 1 (DGAT1)

## Linked pathways
Glycolysis via Dihydroxyacetone phosphate

## Proteins
Glycerol-3-phosphate acyltransferase 1, mitochondrial (GPAM, Q9HCL2); Glycerol-3-phosphate dehydrogenase [NAD(+)], cytoplasmic (GPD1, P21695); 1-acyl-sn-glycerol-3-phosphate acyltransferase alpha (AGPAT1, Q99943); Diacylglycerol O-acyltransferase 1 (DGAT1, O75907); Phosphatidate phosphatase LPIN1 (LPIN1, Q14693)

## Metabolites
Coenzyme A; DG(14:1(9Z)/20:3(8Z,11Z,14Z)/0:0); Dihomo-gamma-Linolenoyl-CoA; Dihydroxyacetone phosphate; Glycerol 3-phosphate; Hydrogen Ion; LPA(14:1(9Z)/0:0); Myristoleoyl-CoA; NAD; NADH; Nervonoyl-CoA; PA(14:1(9Z)/20:3(8Z,11Z,14Z)); Phosphate; TG(14:1(9Z)/20:3(8Z,11Z,14Z)/24:1(15Z)); Water

## References
PMID 18238778, PMID 21873652, PMID 16214399, PMID 8944226, PMID 24549054, PMID 7772607, PMID 14702039, PMID 17974005

Pathway: De Novo Triacylglycerol Biosynthesis TG(14:1(9Z)/20:3(8Z,11Z,14Z)/24:1(15Z)) (SMP0032596, PW033496)